One subsystem of AGORA2 Coprococcus nov ERR2221394, a genome-scale metabolic model of Coprococcus nov ERR2221394, version 2.01: 14 reactions and 10 genes.

- Glyceraldehyde 3-phosphate + H+ + Pyruvate => CO2 + 1-deoxy-D-xylulose 5-phosphate in the cytosol. 1-deoxy-D-xylulose 5-phosphate synthase (EC 4.1.3.37), encoded by ERR2221394.contigs.RAST.CDS.2735.
- 1-deoxy-D-xylulose 5-phosphate + H+ + NADPH <=> 2-C-methyl-D-erythritol 4-phosphate + NADP+ in the cytosol. 1-deoxy-D-xylulose reductoisomerase, reversible (EC 1.1.1.267), encoded by ERR2221394.contigs.RAST.CDS.3639.
- 2-C-methyl-D-erythritol 4-phosphate + CTP + H+ => 4-(cytidine 5-diphospho)-2-C-methyl-D-erythritol + Diphosphate in the cytosol. 2-C-methyl-D-erythritol 4-phosphate cytidylyltransferase (EC 2.7.7.60), encoded by ERR2221394.contigs.RAST.CDS.137 or ERR2221394.contigs.RAST.CDS.3368.
- 4-(cytidine 5-diphospho)-2-C-methyl-D-erythritol + ATP => 2-phospho-4-(cytidine 5-diphospho)-2-C-methyl-D-erythritol + ADP + H+ in the cytosol. 4-(cytidine 5-diphospho)-2-C-methyl-D-erythritol kinase (EC 2.7.1.148), encoded by ERR2221394.contigs.RAST.CDS.904.
- 2-phospho-4-(cytidine 5-diphospho)-2-C-methyl-D-erythritol => 2-C-methyl-D-erythritol 2,4-cyclodiphosphate + CMP in the cytosol. 2-C-methyl-D-erythritol 2,4-cyclodiphosphate synthase (EC 4.6.1.12), encoded by ERR2221394.contigs.RAST.CDS.2793.
- 2-C-methyl-D-erythritol 2,4-cyclodiphosphate + NADH => 1-hydroxy-2-methyl-2-(E)-butenyl 4-diphosphate + H2O + NAD+ in the cytosol. 2C-methyl-D-erythritol 2,4 cyclodiphosphate dehydratase (EC 1.17.7.1), encoded by ERR2221394.contigs.RAST.CDS.3220.
- 1-hydroxy-2-methyl-2-(E)-butenyl 4-diphosphate + H+ + NADH => Dimethylallyl diphosphate + H2O + NAD+ in the cytosol. 1-hydroxy-2-methyl-2-(E)-butenyl 4-diphosphate reductase (dmpp) (EC 1.17.1.2), encoded by ERR2221394.contigs.RAST.CDS.1429 or ERR2221394.contigs.RAST.CDS.1430.
- 1-hydroxy-2-methyl-2-(E)-butenyl 4-diphosphate + H+ + NADPH <=> Dimethylallyl diphosphate + H2O + NADP+ in the cytosol. 4-hydroxy-3-methylbut-2-enyl diphosphate reductase (NADP), reversible (EC 1.17.1.2), encoded by ERR2221394.contigs.RAST.CDS.1429 or ERR2221394.contigs.RAST.CDS.1430.
- 1-hydroxy-2-methyl-2-(E)-butenyl 4-diphosphate + H+ + NADH => H2O + Isopentenyl diphosphate + NAD+ in the cytosol. 1-hydroxy-2-methyl-2-(E)-butenyl 4-diphosphate reductase (ipdp) (EC 1.17.1.2), encoded by ERR2221394.contigs.RAST.CDS.1429 or ERR2221394.contigs.RAST.CDS.1430.
- 2-trans,6-trans,10-trans-geranylgeranyl diphosphate(3-) + Isopentenyl diphosphate => all-trans-Pentaprenyl diphosphate + Diphosphate in the cytosol. geranylgeranyltranstransferase (EC 2.5.1.81), encoded by ERR2221394.contigs.RAST.CDS.1440.
- Isopentenyl diphosphate + all-trans-Pentaprenyl diphosphate => all-trans-Hexaprenyl diphosphate + Diphosphate in the cytosol. trans-pentaprenyltranstransferase (EC 2.5.1.90), encoded by ERR2221394.contigs.RAST.CDS.1440.
- all-trans-Hexaprenyl diphosphate + Isopentenyl diphosphate => all-trans-Heptaprenyl diphosphate + Diphosphate in the cytosol. trans-hexaprenyltranstransferase (EC 2.5.1.30), encoded by unknown gene and ERR2221394.contigs.RAST.CDS.1440.
- all-trans-Heptaprenyl diphosphate + Isopentenyl diphosphate => all-trans-Octaprenyl diphosphate + Diphosphate in the cytosol. all-trans-Heptaprenyltransferase (EC 2.5.1.90), no gene assigned.
- 1-hydroxy-2-methyl-2-(E)-butenyl 4-diphosphate + H+ + NADPH => H2O + Isopentenyl diphosphate + NADP+ in the cytosol. isopentenyl-diphosphateNAD(P)+ oxidoreductase (EC 1.17.1.2), encoded by ERR2221394.contigs.RAST.CDS.1430 or ERR2221394.contigs.RAST.CDS.1429.

Subsystem: Terpenoid backbone biosynthesis